# Glutathione metabolism - Chlamydia psittaci M56
KEGG pathway cpsm00480
Organism: Chlamydia psittaci M56 (Prokaryotes > Bacteria > Chlamydiota > Chlamydia)
Genes are placed on KEGG's reference pathway by orthology. The organism may not use every step.
Class: Metabolism > Metabolism of other amino acids

[Reactions]
Cys-Gly => Glycine + L-Cysteine. Cys-Gly + H2O <=> L-Cysteine + Glycine (R00899, EC 3.4.11.1). Catalysed by leucyl aminopeptidase: B602_0447.
R-S-Cysteinylglycine => S-Substituted L-cysteine + Glycine. R-S-Cysteinylglycine + H2O <=> S-Substituted L-cysteine + Glycine (R04951, EC 3.4.11.1). Catalysed by leucyl aminopeptidase: B602_0447.
NADP+ => NADPH. 6-Phospho-D-gluconate + NADP+ <=> D-Ribulose 5-phosphate + CO2 + NADPH + H+ (R01528, EC 1.1.1.44). Catalysed by 6-phosphogluconate dehydrogenase: gnd (B602_0473).
NADP+ => NADPH. beta-D-Glucose 6-phosphate + NADP+ <=> D-Glucono-1,5-lactone 6-phosphate + NADPH + H+ (R02736, EC 1.1.1.363, 1.1.1.49). Catalysed by glucose-6-phosphate 1-dehydrogenase: zwf (B602_0586).
